One subsystem of blankName (saracardoso/Metabolic_Models), a genome-scale metabolic model of Homo sapiens: 4034 reactions and 586 genes (part 2 of 21).

reaction | equation | compartment | EC | gene rule | PMID
MAR06070 | HCO3- [cytosol] + lithocholate [extracellular] + S-glutathionyl-ethacrynic acid [cytosol] <-> HCO3- [extracellular] + lithocholate [cytosol] + S-glutathionyl-ethacrynic acid [extracellular] | several | - | SLCO1A2 and SLCO1B3 | 11076394, 11076396, 14579113
MAR06075 | glycolithocholate [extracellular] + HCO3- [cytosol] + S-glutathionyl-2-4-dinitrobenzene [cytosol] <-> glycolithocholate [cytosol] + HCO3- [extracellular] + S-glutathionyl-2-4-dinitrobenzene [extracellular] | several | - | SLCO1A2 and SLCO1B3 | 11076394, 11076396, 14579113
MAR06076 | glycolithocholate [extracellular] + HCO3- [cytosol] + S-glutathionyl-ethacrynic acid [cytosol] <-> glycolithocholate [cytosol] + HCO3- [extracellular] + S-glutathionyl-ethacrynic acid [extracellular] | several | - | SLCO1A2 and SLCO1B3 | 11076394, 11076396, 14579113
MAR06094 | HCO3- [cytosol] + S-glutathionyl-ethacrynic acid [cytosol] + sulfochenodeoxycholate [extracellular] <-> HCO3- [extracellular] + S-glutathionyl-ethacrynic acid [extracellular] + sulfochenodeoxycholate [cytosol] | several | - | SLCO1A2 and SLCO1B3 | 11076394, 11076396, 14579113
MAR06132 | estrone 3-sulfate [extracellular] + HCO3- [cytosol] + S-glutathionyl-ethacrynic acid [cytosol] <-> estrone 3-sulfate [cytosol] + HCO3- [extracellular] + S-glutathionyl-ethacrynic acid [extracellular] | several | - | SLCO1B1 | 14579113, 11076396
MAR07944 | estrone 3-sulfate [cytosol] -> estrone 3-sulfate [endoplasmic reticulum] | several | - | - | - Closed in the default model.
Estrone-Sulphate Transport by ABCa11 | ATP [cytosol] + estrone 3-sulfate [cytosol] + H2O [cytosol] -> ADP [cytosol] + estrone 3-sulfate [extracellular] + H+ [cytosol] + Pi [cytosol] | several | - | ABCC11 | - Closed in the default model.
MAR06129 | estrone 3-sulfate [extracellular] + HCO3- [cytosol] -> estrone 3-sulfate [cytosol] + HCO3- [extracellular] | several | - | SLCO1A2 or SLCO4A1 or SLCO1B3 or SLCO1B1 or SLCO2B1 or SLCO1C1 or SLCO3A1 | - Closed in the default model.
MAR06135 | dehydroepiandrosterone sulfate [extracellular] + HCO3- [cytosol] + S-glutathionyl-ethacrynic acid [cytosol] <-> dehydroepiandrosterone sulfate [cytosol] + HCO3- [extracellular] + S-glutathionyl-ethacrynic acid [extracellular] | several | - | SLCO1B1 | 14579113, 11076396
MAR07951 | dehydroepiandrosterone sulfate [cytosol] -> dehydroepiandrosterone sulfate [endoplasmic reticulum] | several | - | - | - Closed in the default model.
Dhea Transport by ABCa11 | ATP [cytosol] + dehydroepiandrosterone sulfate [cytosol] + H2O [cytosol] -> ADP [cytosol] + dehydroepiandrosterone sulfate [extracellular] + H+ [cytosol] + Pi [cytosol] | several | - | ABCC11 | - Closed in the default model.
MAR06133 | dehydroepiandrosterone sulfate [extracellular] + glutathionyl-leukotriene C4 [cytosol] + HCO3- [cytosol] -> dehydroepiandrosterone sulfate [cytosol] + glutathionyl-leukotriene C4 [extracellular] + HCO3- [extracellular] | several | - | SLCO1B1 | 14579113, 11076396 Closed in the default model.
MAR06142 | 20-hydroxy-arachidonate [cytosol] + glutathionyl-leukotriene C4 [extracellular] + HCO3- [extracellular] -> 20-hydroxy-arachidonate [extracellular] + glutathionyl-leukotriene C4 [cytosol] + HCO3- [cytosol] | several | - | SLCO1B1 | 14579113, 11076396 Closed in the default model.
MAR01898 | glutathionyl-leukotriene C4 [cytosol] + HCO3- [cytosol] + noradrenaline [extracellular] -> glutathionyl-leukotriene C4 [extracellular] + HCO3- [extracellular] + noradrenaline [cytosol] | several | - | SLC7A9 or SLCO1A2 or SLCO1B3 | 14579113 Closed in the default model.
MAR06143 | 20-hydroxy-arachidonate [cytosol] + HCO3- [extracellular] + S-glutathionyl-2-4-dinitrobenzene [extracellular] -> 20-hydroxy-arachidonate [extracellular] + HCO3- [cytosol] + S-glutathionyl-2-4-dinitrobenzene [cytosol] | several | - | SLCO1B1 | 14579113, 11076396 Closed in the default model.
MAR01878 | HCO3- [cytosol] + taurocholate [extracellular] -> HCO3- [extracellular] + taurocholate [cytosol] | several | - | SLCO1A2 or SLCO4A1 or SLCO1B3 or SLCO1B1 | - Closed in the default model.
MAR06144 | 20-hydroxy-arachidonate [cytosol] + HCO3- [extracellular] + S-glutathionyl-ethacrynic acid [extracellular] -> 20-hydroxy-arachidonate [extracellular] + HCO3- [cytosol] + S-glutathionyl-ethacrynic acid [cytosol] | several | - | SLCO1B1 | 14579113, 11076396 Closed in the default model.
MAR01899 | HCO3- [cytosol] + noradrenaline [extracellular] + S-glutathionyl-2-4-dinitrobenzene [cytosol] -> HCO3- [extracellular] + noradrenaline [cytosol] + S-glutathionyl-2-4-dinitrobenzene [extracellular] | several | - | SLC7A9 or SLCO1A2 or SLCO1B3 | 14579113 Closed in the default model.
MAR06222 | GSH [cytosol] + HCO3- [cytosol] + leukotriene B4 [extracellular] <-> GSH [extracellular] + HCO3- [extracellular] + leukotriene B4 [cytosol] | several | - | SLCO2A1 | 11076394, 11076396, 14579113
MAR06223 | GSH [cytosol] + HCO3- [cytosol] + leukotriene F4 [extracellular] <-> GSH [extracellular] + HCO3- [extracellular] + leukotriene F4 [cytosol] | several | - | SLCO2A1 | 11076394, 11076396, 14579113
MAR06227 | GSH [cytosol] + HCO3- [cytosol] + prostaglandin B2 [extracellular] <-> GSH [extracellular] + HCO3- [extracellular] + prostaglandin B2 [cytosol] | several | - | SLCO2A1 | 11076394, 11076396, 14579113
MAR06231 | GSH [cytosol] + HCO3- [cytosol] + prostaglandin D2 [extracellular] <-> GSH [extracellular] + HCO3- [extracellular] + prostaglandin D2 [cytosol] | several | - | SLCO2A1 | 11076394, 11076396, 14579113
MAR06235 | GSH [cytosol] + HCO3- [cytosol] + prostaglandin F1alpha [extracellular] <-> GSH [extracellular] + HCO3- [extracellular] + prostaglandin F1alpha [cytosol] | several | - | SLCO2A1 | 11076394, 11076396, 14579113
MAR06236 | GSH [cytosol] + HCO3- [cytosol] + prostaglandin F2alpha [extracellular] <-> GSH [extracellular] + HCO3- [extracellular] + prostaglandin F2alpha [cytosol] | several | - | SLCO2A1 | 11076394, 11076396, 14579113
Transport of Phosphoenolpyruvate | HCO3- [extracellular] + PEP [cytosol] <-> HCO3- [cytosol] + PEP [extracellular] | several | 1.5.1.2 | - | -
MAR01900 | HCO3- [cytosol] + noradrenaline [extracellular] + S-glutathionyl-ethacrynic acid [cytosol] -> HCO3- [extracellular] + noradrenaline [cytosol] + S-glutathionyl-ethacrynic acid [extracellular] | several | - | SLC7A9 or SLCO1A2 or SLCO1B3 | 14579113 Closed in the default model.
Transport of Deoxycholate, Antiport with Bicarbonate | 3alpha,12alpha-dihydroxy-5beta-cholanate [cytosol] + HCO3- [extracellular] <-> HCO3- [cytosol] + 3alpha,12alpha-dihydroxy-5beta-cholanate [extracellular] | several | - | - | 9334206
MAR01901 | glutathionyl-leukotriene C4 [cytosol] + HCO3- [cytosol] + serotonin [extracellular] -> glutathionyl-leukotriene C4 [extracellular] + HCO3- [extracellular] + serotonin [cytosol] | several | - | SLC7A9 or SLCO1A2 or SLCO1B3 | 14579113 Closed in the default model.
Transport of Taurodeoxycholate, Antiport with Bicarbonate | HCO3- [extracellular] + taurodeoxycholate [cytosol] <-> HCO3- [cytosol] + taurodeoxycholate [extracellular] | several | - | - | 9334206
MAR01902 | HCO3- [cytosol] + serotonin [extracellular] + S-glutathionyl-2-4-dinitrobenzene [cytosol] -> HCO3- [extracellular] + serotonin [cytosol] + S-glutathionyl-2-4-dinitrobenzene [extracellular] | several | - | SLC7A9 or SLCO1A2 or SLCO1B3 | 14579113 Closed in the default model.
Transport of 5Beta-Cholestane-3Alpha, 7Alpha, 12Alpha, 24S, 25-Pentol, Atiport with Bicarbonate | HCO3- [extracellular] + 5beta-cholestane-3alpha,7alpha,12alpha,24s,25-pentol [cytosol] -> HCO3- [cytosol] + 5beta-cholestane-3alpha,7alpha,12alpha,24s,25-pentol [extracellular] | several | - | - | 9334206 Closed in the default model.
MAR01903 | HCO3- [cytosol] + serotonin [extracellular] + S-glutathionyl-ethacrynic acid [cytosol] -> HCO3- [extracellular] + serotonin [cytosol] + S-glutathionyl-ethacrynic acid [extracellular] | several | - | SLC7A9 or SLCO1A2 or SLCO1B3 | 14579113 Closed in the default model.
Malonate Transport, Antiport with Bicarbonate | HCO3- [extracellular] + malonate [cytosol] -> HCO3- [cytosol] + malonate [extracellular] | several | - | - | 3627105 Closed in the default model.
MAR01904 | acetylcholine [extracellular] + glutathionyl-leukotriene C4 [cytosol] + HCO3- [cytosol] -> acetylcholine [cytosol] + glutathionyl-leukotriene C4 [extracellular] + HCO3- [extracellular] | several | - | SLC7A9 or SLCO1A2 or SLCO1B3 | 14579113 Closed in the default model.
MAR06245 | acetylcholine [cytosol] -> acetylcholine [extracellular] | several | - | SLC22A2 or SLC22A3 or SLC22A1 | 12883891 Closed in the default model.
MAR01905 | acetylcholine [extracellular] + HCO3- [cytosol] + S-glutathionyl-2-4-dinitrobenzene [cytosol] -> acetylcholine [cytosol] + HCO3- [extracellular] + S-glutathionyl-2-4-dinitrobenzene [extracellular] | several | - | SLC7A9 or SLCO1A2 or SLCO1B3 | 14579113 Closed in the default model.
MAR07681 | 3 acetylcholine [cytosol] + 2 ATP [cytosol] + 2 H2O [cytosol] -> 3 acetylcholine [extracellular] + 2 ADP [cytosol] + 2 H+ [cytosol] + 2 Pi [cytosol] | several | - | SLC18A3 | - Closed in the default model.
MAR01906 | acetylcholine [extracellular] + HCO3- [cytosol] + S-glutathionyl-ethacrynic acid [cytosol] -> acetylcholine [cytosol] + HCO3- [extracellular] + S-glutathionyl-ethacrynic acid [extracellular] | several | - | SLC7A9 or SLCO1A2 or SLCO1B3 | 14579113 Closed in the default model.
MAR08363 | acetylcholine [cytosol] -> acetylcholine [nucleus] | several | - | - | - Closed in the default model.
Acetylcholine Secretion via Secretory Vesicle (ATP Driven) | acetylcholine [cytosol] + ATP [cytosol] + H2O [cytosol] -> acetylcholine [extracellular] + ADP [cytosol] + H+ [cytosol] + Pi [cytosol] | several | - | SLC18A3 | 12827358, 15383652 Closed in the default model.
MAR06216 | acetylcholine [extracellular] + GSH [cytosol] + HCO3- [cytosol] -> acetylcholine [cytosol] + GSH [extracellular] + HCO3- [extracellular] | several | - | SLCO1A2 and SLCO1B3 | 14579113 Closed in the default model.
Ursodeoxycholic acid 3-sulfate transport via bicarbonate countertransport | HCO3- [cytosol] + Ursodeoxycholic acid 3-sulfate [extracellular] <-> HCO3- [extracellular] + Ursodeoxycholic acid 3-sulfate [cytosol] | several | - | SLCO1B3 or SLCO1B1 | 19131563
Ursodeoxycholic acid 3-sulfate ABC bile acid transporter | ATP [cytosol] + H2O [cytosol] + Ursodeoxycholic acid 3-sulfate [cytosol] -> ADP [cytosol] + H+ [cytosol] + Pi [cytosol] + Ursodeoxycholic acid 3-sulfate [extracellular] | several | - | ABCC2 or ABCC3 or ABCG2 or ABCC4 | 19131563, 25210150 Closed in the default model.
MAR01907 | dopamine [extracellular] + glutathionyl-leukotriene C4 [cytosol] + HCO3- [cytosol] -> dopamine [cytosol] + glutathionyl-leukotriene C4 [extracellular] + HCO3- [extracellular] | several | - | SLC7A9 or SLCO1A2 or SLCO1B3 | 14579113 Closed in the default model.
MAR06732 | dopamine [cytosol] -> dopamine [extracellular] | several | - | SLC22A2 or SLC22A3 or SLC29A4 or SLC22A1 | 12883891 Closed in the default model.
MAR01908 | dopamine [extracellular] + HCO3- [cytosol] + S-glutathionyl-2-4-dinitrobenzene [cytosol] -> dopamine [cytosol] + HCO3- [extracellular] + S-glutathionyl-2-4-dinitrobenzene [extracellular] | several | - | SLC7A9 or SLCO1A2 or SLCO1B3 | 14579113 Closed in the default model.
MAR07636 | 2 ATP [cytosol] + 3 dopamine [cytosol] + 2 H2O [cytosol] -> 2 ADP [cytosol] + 3 dopamine [extracellular] + 2 H+ [cytosol] + 2 Pi [cytosol] | several | - | SLC18A1 or SLC18A2 | -
MAR01909 | dopamine [extracellular] + HCO3- [cytosol] + S-glutathionyl-ethacrynic acid [cytosol] -> dopamine [cytosol] + HCO3- [extracellular] + S-glutathionyl-ethacrynic acid [extracellular] | several | - | SLC7A9 or SLCO1A2 or SLCO1B3 | 14579113 Closed in the default model.
Secretion of Dopamine via Secretory Vesicle (ATP Driven) | ATP [cytosol] + dopamine [cytosol] + H2O [cytosol] -> ADP [cytosol] + dopamine [extracellular] + H+ [cytosol] + Pi [cytosol] | several | 2.1.1.6 | SLC18A1 or SLC18A2 | 12827358, 15383652 Closed in the default model.
MAR06217 | dopamine [extracellular] + GSH [cytosol] + HCO3- [cytosol] -> dopamine [cytosol] + GSH [extracellular] + HCO3- [extracellular] | several | - | SLCO1A2 and SLCO1B3 | 14579113 Closed in the default model.
MAR06733 | dopamine [extracellular] + 2 Na+ [extracellular] -> dopamine [cytosol] + 2 Na+ [cytosol] | several | - | SLC6A2 or SLC6A3 | - Closed in the default model.
MAR09614 | dopamine [extracellular] + Na+ [extracellular] -> dopamine [cytosol] + Na+ [cytosol] | several | - | SLC6A3 | - Closed in the default model.
Dopa Transport by Ent4 | dopamine [extracellular] + H+ [extracellular] -> dopamine [cytosol] + H+ [cytosol] | several | - | SLC29A4 | - Closed in the default model.
MAR04433 | glutathionyl-leukotriene C4 [cytosol] + HCO3- [cytosol] + histamine [extracellular] -> glutathionyl-leukotriene C4 [extracellular] + HCO3- [extracellular] + histamine [cytosol] | several | - | SLCO1A2 and SLCO1B3 | 14579113 Closed in the default model.
MAR04999 | histamine [cytosol] -> histamine [extracellular] | several | - | SLC22A2 or SLC22A3 or SLC22A1 | 12883891 Closed in the default model.
MAR04434 | HCO3- [cytosol] + histamine [extracellular] + S-glutathionyl-2-4-dinitrobenzene [cytosol] -> HCO3- [extracellular] + histamine [cytosol] + S-glutathionyl-2-4-dinitrobenzene [extracellular] | several | - | SLCO1A2 and SLCO1B3 | 14579113 Closed in the default model.
MAR07633 | 2 ATP [cytosol] + 2 H2O [cytosol] + 3 histamine [cytosol] -> 2 ADP [cytosol] + 2 H+ [cytosol] + 3 histamine [extracellular] + 2 Pi [cytosol] | several | - | SLC18A1 or SLC18A2 | -
MAR04435 | HCO3- [cytosol] + histamine [extracellular] + S-glutathionyl-ethacrynic acid [cytosol] -> HCO3- [extracellular] + histamine [cytosol] + S-glutathionyl-ethacrynic acid [extracellular] | several | - | SLCO1A2 and SLCO1B3 | 14579113 Closed in the default model.
Histamine Secretion via Secretory Vesicle (ATP Driven) | ATP [cytosol] + H2O [cytosol] + histamine [cytosol] -> ADP [cytosol] + H+ [cytosol] + histamine [extracellular] + Pi [cytosol] | several | 2.7.1.1 | SLC18A1 or SLC18A2 | 12827358, 15383652 Closed in the default model.
MAR04436 | GSH [cytosol] + HCO3- [cytosol] + histamine [extracellular] -> GSH [extracellular] + HCO3- [extracellular] + histamine [cytosol] | several | - | SLCO1A2 and SLCO1B3 | 14579113 Closed in the default model.
S-Adenosyl-L-Methionine:Histamine N-Tele-Methyltransferase, Extracellular | histamine + SAM -> H+ + SAH + N-methylhistamine | extracellular | - | HNMT | 12358773
MAR04946 | 2 HCO3- [cytosol] + sulfate [extracellular] -> 2 HCO3- [extracellular] + sulfate [cytosol] | several | - | SLC26A3 or SLC26A8 or SLC26A1 or SLC26A7 or SLC26A2 or SLC26A9 or SLC26A11 | 12759755 Closed in the default model.
MAR01913 | 2 ATP [cytosol] + 2 H2O [cytosol] + sulfate [cytosol] -> 2 ADP [cytosol] + 2 H+ [cytosol] + 2 Pi [cytosol] + sulfate [extracellular] | several | - | - | 15297262 Closed in the default model.
MAR07699 | 2 Na+ [extracellular] + sulfate [extracellular] -> 2 Na+ [cytosol] + sulfate [cytosol] | several | - | SLC13A1 or SLC13A4 | -
MAR06530 | chloride [extracellular] + 2 sulfate [cytosol] -> chloride [cytosol] + 2 sulfate [extracellular] | several | - | SLC26A6 | -
MAR07700 | 3 Na+ [extracellular] + sulfate [extracellular] -> 3 Na+ [cytosol] + sulfate [cytosol] | several | - | SLC13A1 | - Closed in the default model.
MAR04863 | succinate [cytosol] + sulfate [mitochondria] <-> succinate [mitochondria] + sulfate [cytosol] | several | - | SLC25A10 | 14598172, 10585886, 4424886, 4441366, 5099217, 8329439
MAR04854 | fumarate [cytosol] + succinate [mitochondria] -> fumarate [mitochondria] + succinate [cytosol] | several | - | SLC25A10 | 14598172, 17173541, 18406340, 10585886, 4424886, 4441366, 5099217, 8329439 Closed in the default model.
MAR04862 | Pi [mitochondria] + succinate [cytosol] -> Pi [cytosol] + succinate [mitochondria] | several | - | SLC25A10 | 14598172, 10585886, 4424886, 4441366, 5099217, 8329439
MAR04864 | succinate [cytosol] + sulfite [mitochondria] -> succinate [mitochondria] + sulfite [cytosol] | several | - | SLC25A10 | 14598172, 10585886, 4424886, 4441366, 5099217, 8329439 Closed in the default model.
MAR03951 | Na+ [cytosol] + sulfite [cytosol] <-> Na+ [extracellular] + sulfite [extracellular] | several | - | - | -
Transport of Methylmalonate, Antiport with Sulphite | methylmalonate [cytosol] + sulfite [extracellular] -> sulfite [cytosol] + methylmalonate [extracellular] | several | - | - | 18213522 Closed in the default model.
Transport of Methylmalonate, Antiport with Thio-Sulphate | methylmalonate [cytosol] + thiosulfate [extracellular] <-> thiosulfate [cytosol] + methylmalonate [extracellular] | several | - | - | 18213522
Transport of Methylmalonate, Antiport with Phsophate | methylmalonate [cytosol] + Pi [extracellular] <-> Pi [cytosol] + methylmalonate [extracellular] | several | - | - | 18213522
MAR04184 | 2 ferricytochrome C [mitochondria] + H2O [cytosol] + sulfite [cytosol] -> 2 ferrocytochrome C [mitochondria] + 2 H+ [cytosol] + sulfate [cytosol] | several | 1.8.2.1 | SUOX | 17459792
MAR07770 | sulfate [cytosol] <-> sulfate [lysosome] | several | - | - | -
Active Transport | ATP [cytosol] + H2O [cytosol] + sulfate [cytosol] -> ADP [cytosol] + H+ [cytosol] + Pi [cytosol] + sulfate [extracellular] | several | 4.1.3.6 | - | 15297262 Closed in the default model.
MAR08736 | oxalate [cytosol] + 2 sulfate [extracellular] -> oxalate [extracellular] + 2 sulfate [cytosol] | several | - | SLC26A6 | - Closed in the default model.
MAR07902 | 2 HCO3- [cytosol] + oxalate [extracellular] -> 2 HCO3- [extracellular] + oxalate [cytosol] | several | - | SLC26A3 or SLC26A1 or SLC26A2 | - Closed in the default model.
MAR06331 | oxalate [cytosol] + Pi [mitochondria] -> oxalate [mitochondria] + Pi [cytosol] | several | - | SLC25A10 | 14598172, 10585886, 4424886, 4441366, 5099217, 8329439 Closed in the default model.
Mitochondrial Carrier (Mc) Tcdb:2.A.29.7.2 | isocitrate [mitochondria] + oxalate [cytosol] -> isocitrate [cytosol] + oxalate [mitochondria] | several | - | SLC25A1 | 14598172, 16919238, 17173541, 18406340, 8132483 Closed in the default model.
Transport of 5-Hydroxyindoleacetate | sulfate [cytosol] + 5-hydroxyindoleacetate [extracellular] <-> 5-hydroxyindoleacetate [cytosol] + sulfate [extracellular] | several | - | SLC4A1 | -
MAR09590 | 2 H+ [extracellular] + sulfate [extracellular] -> 2 H+ [cytosol] + sulfate [cytosol] | several | - | SLC26A1 or SLC26A2 | - Closed in the default model.
Transport of Quinolinic Acid | sulfate [cytosol] + quinolinate [extracellular] <-> quinolinate [cytosol] + sulfate [extracellular] | several | - | SLC22A6 | -
Transport of Methylmalonate, Antiport with Sulphate | methylmalonate [cytosol] + sulfate [extracellular] -> sulfate [cytosol] + methylmalonate [extracellular] | several | - | - | 18213522 Closed in the default model.
MAR06987 | succinate [cytosol] <-> succinate [peroxisome] | several | - | - | -
Mitochondrial Carrier (Mc) Tcdb:2.A.29.7.2 | isocitrate [mitochondria] + succinate [cytosol] -> isocitrate [cytosol] + succinate [mitochondria] | several | - | SLC25A1 | 14598172, 16919238, 17173541, 18406340, 8132483 Closed in the default model.
MAR05432 | HCO3- [cytosol] + Na+ [cytosol] -> HCO3- [extracellular] + Na+ [extracellular] | several | - | SLC4A7 | -
MAR05448 | HCO3- [cytosol] + 2 Na+ [cytosol] -> HCO3- [extracellular] + 2 Na+ [extracellular] | several | - | SLC4A4 or SLC4A5 | 14722772 Closed in the default model.
MAR06062 | glycolithocholate [extracellular] + GSH [cytosol] + HCO3- [cytosol] -> glycolithocholate [cytosol] + GSH [extracellular] + HCO3- [extracellular] | several | - | SLCO1A2 and SLCO1B3 | 11076394, 11076396, 14579113 Closed in the default model.
MAR06067 | GSH [cytosol] + HCO3- [cytosol] + sulfotaurolithocholate [extracellular] -> GSH [extracellular] + HCO3- [extracellular] + sulfotaurolithocholate [cytosol] | several | - | SLCO1A2 and SLCO1B3 | 11076394, 11076396, 14579113 Closed in the default model.
MAR06392 | ATP [cytosol] + H2O [cytosol] + sulfotaurolithocholate [cytosol] -> ADP [cytosol] + H+ [cytosol] + Pi [cytosol] + sulfotaurolithocholate [extracellular] | several | - | ABCC1 | 17404808 Closed in the default model.
MAR06089 | glutathionyl-leukotriene C4 [cytosol] + HCO3- [cytosol] + sulfotaurolithocholate [extracellular] -> glutathionyl-leukotriene C4 [extracellular] + HCO3- [extracellular] + sulfotaurolithocholate [cytosol] | several | - | SLCO1A2 and SLCO1B3 | 11076394, 11076396, 14579113 Closed in the default model.
MAR06090 | HCO3- [cytosol] + S-glutathionyl-2-4-dinitrobenzene [cytosol] + sulfotaurolithocholate [extracellular] -> HCO3- [extracellular] + S-glutathionyl-2-4-dinitrobenzene [extracellular] + sulfotaurolithocholate [cytosol] | several | - | SLCO1A2 and SLCO1B3 | 11076394, 11076396, 14579113 Closed in the default model.
MAR06091 | HCO3- [cytosol] + S-glutathionyl-ethacrynic acid [cytosol] + sulfotaurolithocholate [extracellular] -> HCO3- [extracellular] + S-glutathionyl-ethacrynic acid [extracellular] + sulfotaurolithocholate [cytosol] | several | - | SLCO1A2 and SLCO1B3 | 11076394, 11076396, 14579113 Closed in the default model.
MAR09621 | Na+ [extracellular] + sulfotaurolithocholate [extracellular] -> Na+ [cytosol] + sulfotaurolithocholate [cytosol] | several | - | SLC10A6 | -
MAR06068 | glutathionyl-leukotriene C4 [cytosol] + HCO3- [cytosol] + lithocholate [extracellular] -> glutathionyl-leukotriene C4 [extracellular] + HCO3- [extracellular] + lithocholate [cytosol] | several | - | SLCO1A2 and SLCO1B3 | 11076394, 11076396, 14579113 Closed in the default model.
Transport of Lithocholate, Active Transport | ATP [cytosol] + H2O [cytosol] + lithocholate [cytosol] -> ADP [cytosol] + H+ [cytosol] + lithocholate [extracellular] + Pi [cytosol] | several | 6.3.2.11 | ABCB11 or ABCC3 or ABCC11 | 19498215 Closed in the default model.
MAR06069 | HCO3- [cytosol] + lithocholate [extracellular] + S-glutathionyl-2-4-dinitrobenzene [cytosol] -> HCO3- [extracellular] + lithocholate [cytosol] + S-glutathionyl-2-4-dinitrobenzene [extracellular] | several | - | SLCO1A2 and SLCO1B3 | 11076394, 11076396, 14579113 Closed in the default model.
Transport of Lithocholate, Sodium Symport | lithocholate [cytosol] + Na+ [cytosol] -> lithocholate [extracellular] + Na+ [extracellular] | several | - | SLC10A1 | 19498215 Closed in the default model.
MAR06071 | glutathionyl-leukotriene C4 [cytosol] + HCO3- [cytosol] + taurolithocholate [extracellular] -> glutathionyl-leukotriene C4 [extracellular] + HCO3- [extracellular] + taurolithocholate [cytosol] | several | - | SLCO1A2 and SLCO1B3 | 11076394, 11076396, 14579113 Closed in the default model.
Transprot of Taurolithocholate, Peroxisomal | taurolithocholate [cytosol] -> taurolithocholate [peroxisome] | several | - | - | - Closed in the default model.
MAR06072 | HCO3- [cytosol] + S-glutathionyl-2-4-dinitrobenzene [cytosol] + taurolithocholate [extracellular] -> HCO3- [extracellular] + S-glutathionyl-2-4-dinitrobenzene [extracellular] + taurolithocholate [cytosol] | several | - | SLCO1A2 and SLCO1B3 | 11076394, 11076396, 14579113 Closed in the default model.
MAR06073 | HCO3- [cytosol] + S-glutathionyl-ethacrynic acid [cytosol] + taurolithocholate [extracellular] -> HCO3- [extracellular] + S-glutathionyl-ethacrynic acid [extracellular] + taurolithocholate [cytosol] | several | - | SLCO1A2 and SLCO1B3 | 11076394, 11076396, 14579113 Closed in the default model.
MAR06074 | glutathionyl-leukotriene C4 [cytosol] + glycolithocholate [extracellular] + HCO3- [cytosol] -> glutathionyl-leukotriene C4 [extracellular] + glycolithocholate [cytosol] + HCO3- [extracellular] | several | - | SLCO1A2 and SLCO1B3 | 11076394, 11076396, 14579113 Closed in the default model.
MAR06077 | glutathionyl-leukotriene C4 [cytosol] + HCO3- [cytosol] + ursodeoxycholate [extracellular] -> glutathionyl-leukotriene C4 [extracellular] + HCO3- [extracellular] + ursodeoxycholate [cytosol] | several | - | SLCO1A2 and SLCO1B3 | 11076394, 11076396, 14579113 Closed in the default model.
Transport of Bile Acid, Ursodeoxycholate, Active Transport | ATP [cytosol] + H2O [cytosol] + ursodeoxycholate [cytosol] -> ADP [cytosol] + H+ [cytosol] + Pi [cytosol] + ursodeoxycholate [extracellular] | several | - | ABCC2 or ABCB11 or ABCC3 or ABCC4 | 19498215 Closed in the default model.
MAR06078 | HCO3- [cytosol] + S-glutathionyl-2-4-dinitrobenzene [cytosol] + ursodeoxycholate [extracellular] -> HCO3- [extracellular] + S-glutathionyl-2-4-dinitrobenzene [extracellular] + ursodeoxycholate [cytosol] | several | - | SLCO1A2 and SLCO1B3 | 11076394, 11076396, 14579113 Closed in the default model.
MAR06079 | HCO3- [cytosol] + S-glutathionyl-ethacrynic acid [cytosol] + ursodeoxycholate [extracellular] -> HCO3- [extracellular] + S-glutathionyl-ethacrynic acid [extracellular] + ursodeoxycholate [cytosol] | several | - | SLCO1A2 and SLCO1B3 | 11076394, 11076396, 14579113 Closed in the default model.
Ursodeoxycholic acid transport via bicarbonate countertransport | HCO3- [cytosol] + ursodeoxycholate [extracellular] -> HCO3- [extracellular] + ursodeoxycholate [cytosol] | several | - | SLCO1B3 or SLCO1B1 or SLC51A or SLC51B | 25210150, 26579438 Closed in the default model.
Ursodeoxycholic acid transport via sodium cotransport | 2 Na+ [extracellular] + ursodeoxycholate [extracellular] -> 2 Na+ [cytosol] + ursodeoxycholate [cytosol] | several | - | SLC10A1 or SLC10A2 | 25210150, 26579438 Closed in the default model.
MAR06080 | glutathionyl-leukotriene C4 [cytosol] + HCO3- [cytosol] + tauroursodeoxycholate [extracellular] -> glutathionyl-leukotriene C4 [extracellular] + HCO3- [extracellular] + tauroursodeoxycholate [cytosol] | several | - | SLCO1A2 and SLCO1B3 | 11076394, 11076396, 14579113 Closed in the default model.
MAR06081 | HCO3- [cytosol] + S-glutathionyl-2-4-dinitrobenzene [cytosol] + tauroursodeoxycholate [extracellular] -> HCO3- [extracellular] + S-glutathionyl-2-4-dinitrobenzene [extracellular] + tauroursodeoxycholate [cytosol] | several | - | SLCO1A2 and SLCO1B3 | 11076394, 11076396, 14579113 Closed in the default model.
MAR06082 | HCO3- [cytosol] + S-glutathionyl-ethacrynic acid [cytosol] + tauroursodeoxycholate [extracellular] -> HCO3- [extracellular] + S-glutathionyl-ethacrynic acid [extracellular] + tauroursodeoxycholate [cytosol] | several | - | SLCO1A2 and SLCO1B3 | 11076394, 11076396, 14579113 Closed in the default model.
MAR06083 | glutathionyl-leukotriene C4 [cytosol] + glycoursodeoxycholate [extracellular] + HCO3- [cytosol] -> glutathionyl-leukotriene C4 [extracellular] + glycoursodeoxycholate [cytosol] + HCO3- [extracellular] | several | - | SLCO1A2 and SLCO1B3 | 11076394, 11076396, 14579113 Closed in the default model.
MAR06084 | glycoursodeoxycholate [extracellular] + HCO3- [cytosol] + S-glutathionyl-2-4-dinitrobenzene [cytosol] -> glycoursodeoxycholate [cytosol] + HCO3- [extracellular] + S-glutathionyl-2-4-dinitrobenzene [extracellular] | several | - | SLCO1A2 and SLCO1B3 | 11076394, 11076396, 14579113 Closed in the default model.
MAR06085 | glycoursodeoxycholate [extracellular] + HCO3- [cytosol] + S-glutathionyl-ethacrynic acid [cytosol] -> glycoursodeoxycholate [cytosol] + HCO3- [extracellular] + S-glutathionyl-ethacrynic acid [extracellular] | several | - | SLCO1A2 and SLCO1B3 | 11076394, 11076396, 14579113 Closed in the default model.
MAR06086 | glutathionyl-leukotriene C4 [cytosol] + HCO3- [cytosol] + sulfoglycolithocholate [extracellular] -> glutathionyl-leukotriene C4 [extracellular] + HCO3- [extracellular] + sulfoglycolithocholate [cytosol] | several | - | SLCO1A2 and SLCO1B3 | 11076394, 11076396, 14579113 Closed in the default model.
MAR06087 | HCO3- [cytosol] + S-glutathionyl-2-4-dinitrobenzene [cytosol] + sulfoglycolithocholate [extracellular] -> HCO3- [extracellular] + S-glutathionyl-2-4-dinitrobenzene [extracellular] + sulfoglycolithocholate [cytosol] | several | - | SLCO1A2 and SLCO1B3 | 11076394, 11076396, 14579113 Closed in the default model.
MAR06088 | HCO3- [cytosol] + S-glutathionyl-ethacrynic acid [cytosol] + sulfoglycolithocholate [extracellular] -> HCO3- [extracellular] + S-glutathionyl-ethacrynic acid [extracellular] + sulfoglycolithocholate [cytosol] | several | - | SLCO1A2 and SLCO1B3 | 11076394, 11076396, 14579113 Closed in the default model.
MAR06092 | glutathionyl-leukotriene C4 [cytosol] + HCO3- [cytosol] + sulfochenodeoxycholate [extracellular] -> glutathionyl-leukotriene C4 [extracellular] + HCO3- [extracellular] + sulfochenodeoxycholate [cytosol] | several | - | SLCO1A2 and SLCO1B3 | 11076394, 11076396, 14579113 Closed in the default model.
Transport of Bile Acid, Sulfochenodeoxycholate, Active Transport | ATP [cytosol] + H2O [cytosol] + sulfochenodeoxycholate [cytosol] -> ADP [cytosol] + H+ [cytosol] + Pi [cytosol] + sulfochenodeoxycholate [extracellular] | several | - | ABCC2 or ABCC3 or ABCG2 or ABCC4 | 19498215 Closed in the default model.
MAR05439 | 2 Na+ [extracellular] + sulfochenodeoxycholate [extracellular] -> 2 Na+ [cytosol] + sulfochenodeoxycholate [cytosol] | several | - | SLC10A1 or SLC10A2 | 11076396, 11819755, 17404808, 6384004 Closed in the default model.
MAR06093 | HCO3- [cytosol] + S-glutathionyl-2-4-dinitrobenzene [cytosol] + sulfochenodeoxycholate [extracellular] -> HCO3- [extracellular] + S-glutathionyl-2-4-dinitrobenzene [extracellular] + sulfochenodeoxycholate [cytosol] | several | - | SLCO1A2 and SLCO1B3 | 11076394, 11076396, 14579113 Closed in the default model.
Chenodeoxycholic acid 3-sulfate transport via bicarbonate countertransport | HCO3- [cytosol] + sulfochenodeoxycholate [extracellular] -> HCO3- [extracellular] + sulfochenodeoxycholate [cytosol] | several | - | SLCO1B3 or SLCO1B1 | 19131563 Closed in the default model.
MAR06096 | HCO3- [cytosol] + thyroxine [extracellular] -> HCO3- [extracellular] + thyroxine [cytosol] | several | - | SLCO1A2 or SLCO4A1 or SLCO1B1 or SLCO1C1 | - Closed in the default model.
MAR06055 | thyroxine [cytosol] -> thyroxine [extracellular] | several | - | SLCO4A1 or SLCO1B1 or SLCO1C1 or SLC16A2 or SLCO3A1 | 12883891, 12856180, 11023036, 1554704, 18021224, 4553030, 793184, 8725559, 8781017, 12739169 Closed in the default model.
MAR06111 | glutathionyl-leukotriene C4 [cytosol] + HCO3- [cytosol] + thyroxine [extracellular] -> glutathionyl-leukotriene C4 [extracellular] + HCO3- [extracellular] + thyroxine [cytosol] | several | - | SLCO1A2 and SLCO1B3 | 14579113, 11076396 Closed in the default model.
MAR06112 | HCO3- [cytosol] + S-glutathionyl-2-4-dinitrobenzene [cytosol] + thyroxine [extracellular] -> HCO3- [extracellular] + S-glutathionyl-2-4-dinitrobenzene [extracellular] + thyroxine [cytosol] | several | - | SLCO1A2 and SLCO1B3 | 14579113, 11076396 Closed in the default model.
MAR06113 | HCO3- [cytosol] + S-glutathionyl-ethacrynic acid [cytosol] + thyroxine [extracellular] -> HCO3- [extracellular] + S-glutathionyl-ethacrynic acid [extracellular] + thyroxine [cytosol] | several | - | SLCO1A2 and SLCO1B3 | 14579113, 11076396 Closed in the default model.
MAR06098 | HCO3- [cytosol] + triiodothyronine [extracellular] -> HCO3- [extracellular] + triiodothyronine [cytosol] | several | - | SLCO1A2 or SLCO4A1 or SLCO1B3 or SLCO1B1 or SLCO1C1 | - Closed in the default model.
MAR06056 | triiodothyronine [cytosol] -> triiodothyronine [extracellular] | several | - | SLC16A2 | 12883891, 12856180, 11023036, 1554704, 18021224, 4553030, 793184, 8725559, 8781017, 12739169 Closed in the default model.
MAR06114 | glutathionyl-leukotriene C4 [cytosol] + HCO3- [cytosol] + triiodothyronine [extracellular] -> glutathionyl-leukotriene C4 [extracellular] + HCO3- [extracellular] + triiodothyronine [cytosol] | several | - | SLCO1A2 and SLCO1B3 | 14579113, 11076396 Closed in the default model.
MAR06797 | triiodothyronine [cytosol] -> triiodothyronine [endoplasmic reticulum] | several | - | - | - Closed in the default model.
MAR06115 | HCO3- [cytosol] + S-glutathionyl-2-4-dinitrobenzene [cytosol] + triiodothyronine [extracellular] -> HCO3- [extracellular] + S-glutathionyl-2-4-dinitrobenzene [extracellular] + triiodothyronine [cytosol] | several | - | SLCO1A2 and SLCO1B3 | 14579113, 11076396 Closed in the default model.
MAR06116 | HCO3- [cytosol] + S-glutathionyl-ethacrynic acid [cytosol] + triiodothyronine [extracellular] -> HCO3- [extracellular] + S-glutathionyl-ethacrynic acid [extracellular] + triiodothyronine [cytosol] | several | - | SLCO1A2 and SLCO1B3 | 14579113, 11076396 Closed in the default model.
MAR06100 | GSH [cytosol] + HCO3- [cytosol] + reverse triiodthyronine [extracellular] -> GSH [extracellular] + HCO3- [extracellular] + reverse triiodthyronine [cytosol] | several | - | SLCO1A2 and SLCO1B3 | 11076394, 11076396, 14579113 Closed in the default model.
MAR06257 | reverse triiodthyronine [cytosol] <-> reverse triiodthyronine [extracellular] | several | - | SLCO4A1 or SLCO1B1 or SLCO1C1 | 12883891, 12856180, 11023036, 1554704, 18021224, 4553030, 793184, 8725559, 8781017, 12739169
MAR06117 | glutathionyl-leukotriene C4 [cytosol] + HCO3- [cytosol] + reverse triiodthyronine [extracellular] -> glutathionyl-leukotriene C4 [extracellular] + HCO3- [extracellular] + reverse triiodthyronine [cytosol] | several | - | SLCO1A2 and SLCO1B3 | 14579113, 11076396 Closed in the default model.
MAR06118 | HCO3- [cytosol] + reverse triiodthyronine [extracellular] + S-glutathionyl-2-4-dinitrobenzene [cytosol] -> HCO3- [extracellular] + reverse triiodthyronine [cytosol] + S-glutathionyl-2-4-dinitrobenzene [extracellular] | several | - | SLCO1A2 and SLCO1B3 | 14579113, 11076396 Closed in the default model.
MAR06119 | HCO3- [cytosol] + reverse triiodthyronine [extracellular] + S-glutathionyl-ethacrynic acid [cytosol] -> HCO3- [extracellular] + reverse triiodthyronine [cytosol] + S-glutathionyl-ethacrynic acid [extracellular] | several | - | SLCO1A2 and SLCO1B3 | 14579113, 11076396 Closed in the default model.
MAR06101 | HCO3- [cytosol] + prostaglandin E2 [extracellular] -> HCO3- [extracellular] + prostaglandin E2 [cytosol] | several | - | SLCO1A2 or SLCO4A1 or SLCO2A1 or SLCO3A1 | - Closed in the default model.
MAR08935 | ATP [cytosol] + H2O [cytosol] + prostaglandin E2 [cytosol] -> ADP [cytosol] + H+ [cytosol] + Pi [cytosol] + prostaglandin E2 [extracellular] | several | - | ABCC4 | - Closed in the default model.
MAR06120 | glutathionyl-leukotriene C4 [cytosol] + HCO3- [cytosol] + prostaglandin E2 [extracellular] -> glutathionyl-leukotriene C4 [extracellular] + HCO3- [extracellular] + prostaglandin E2 [cytosol] | several | - | SLCO1A2 and SLCO1B3 | 14579113, 11076396 Closed in the default model.
Transport of Prostaglandin E2, Endoplasmatic Reticulum | prostaglandin E2 [endoplasmic reticulum] <-> prostaglandin E2 [cytosol] | several | 6.2.1.2 | - | -
MAR06121 | HCO3- [cytosol] + prostaglandin E2 [extracellular] + S-glutathionyl-2-4-dinitrobenzene [cytosol] -> HCO3- [extracellular] + prostaglandin E2 [cytosol] + S-glutathionyl-2-4-dinitrobenzene [extracellular] | several | - | SLCO1A2 and SLCO1B3 | 14579113, 11076396 Closed in the default model.
MAR06122 | HCO3- [cytosol] + prostaglandin E2 [extracellular] + S-glutathionyl-ethacrynic acid [cytosol] -> HCO3- [extracellular] + prostaglandin E2 [cytosol] + S-glutathionyl-ethacrynic acid [extracellular] | several | - | SLCO1A2 and SLCO1B3 | 14579113, 11076396 Closed in the default model.
MAR06246 | prostaglandin E2 [extracellular] -> prostaglandin E2 [cytosol] | several | - | SLC22A2 or SLC22A3 or SLCO2A1 or SLC22A1 or SLCO3A1 | 12883891, 12856180, 11023036, 1554704, 18021224, 4553030, 793184, 8725559, 8781017, 12739169 Closed in the default model.
MAR06104 | bilirubin-bisglucuronoside [extracellular] + GSH [cytosol] + HCO3- [cytosol] -> bilirubin-bisglucuronoside [cytosol] + GSH [extracellular] + HCO3- [extracellular] | several | - | SLCO1B1 | 11076394, 11076396, 14579113 Closed in the default model.
MAR06250 | bilirubin-bisglucuronoside [cytosol] <-> bilirubin-bisglucuronoside [extracellular] | several | - | SLC22A10 | 12883891, 12856180, 11023036, 1554704, 18021224, 4553030, 793184, 8725559, 8781017, 12739169
MAR06136 | bilirubin-bisglucuronoside [extracellular] + glutathionyl-leukotriene C4 [cytosol] + HCO3- [cytosol] -> bilirubin-bisglucuronoside [cytosol] + glutathionyl-leukotriene C4 [extracellular] + HCO3- [extracellular] | several | - | SLCO1B1 | 14579113, 11076396 Closed in the default model.
Glucuronidated Compound Transport | bilirubin-bisglucuronoside [cytosol] <-> bilirubin-bisglucuronoside [endoplasmic reticulum] | several | - | - | -
MAR01895 | ATP [endoplasmic reticulum] + bilirubin-bisglucuronoside [endoplasmic reticulum] + H2O [endoplasmic reticulum] -> ADP [endoplasmic reticulum] + bilirubin-bisglucuronoside [extracellular] + H+ [endoplasmic reticulum] + Pi [endoplasmic reticulum] | several | - | ABCC2 or ABCC1 or ABCC3 | 16983557, 16847695 Closed in the default model.

Subsystem: Transport reactions